AGORA2 Escherichia coli O111 H11 str CVM9534: Others
Organism: Escherichia coli O111 H11 str CVM9534
3 reactions and 3 genes.

1. Carnityl-CoA dehydratse, EC 4.2.1.149
   L-Carnitinyl-CoA <-> crotonobetainyl-CoA + H2O  (cytosol)
   Genes: BE43_RS00175
   MetaNetX MNXR20191

2. NADPH protein-disulfide oxidoreductase
   NADP+ + Protein dithiol <-> H+ + NADPH + Protein disulfide  (cytosol)
   Genes: BE43_RS03765
   MetaNetX MNXR7442

3. Peptide-methionine thioredoxin-disulfide S-oxidoreductase
   H2O + Peptide-L-methionine + Oxidized thioredoxin <-> Peptide-L-methionine (R)-S-oxide + Reduced thioredoxin  (cytosol)
   Genes: BE43_RS11350
   MetaNetX MNXR85179